Thiomicrospira_crunogena_XCL-2_SEED_model (yw595/SEED): LOS core oligosaccharide biosynthesis
Organism: Hydrogenovibrio crunogenus
4 reactions and 3 genes.

- ATP + D-Glycero-D-manno-heptose7-phosphate <=> ADP + D-Glycero-D-manno-heptose1-7-bisphosphate in the cytosol. D-glycero-D-manno-heptose 7-phosphate kinase (EC 2.7.-.-), encoded by peg.172.
- H2O + D-Glycero-D-manno-heptose1-7-bisphosphate => Phosphate + H+ + D-Glycero-D-manno-heptose1-phosphate in the cytosol. D-glycero-D-manno-heptose 1,7-bisphosphate phosphatase (EC 3.1.-.-), encoded by peg.20.
- ATP + D-Glycero-D-manno-heptose1-phosphate <=> PPi + ADP-D-glycero-D-manno-heptose in the cytosol. D-glycero-D-manno-hepose 1-phosphate adenyltransferase (EC 2.7.-.-), encoded by peg.172.
- ADP-D-glycero-D-manno-heptose <=> ADP-L-glycero-D-manno-heptose in the cytosol. ADP-D-glycero-D-manno-heptose 6-epimerase (EC 5.1.3.20), encoded by peg.1874.